Pantothenate and CoA biosynthesis in Flavobacterium indicum GPTSA100-9 = DSM 17447
Subsystem of KBase model GCF_000455605.1, a genome-scale metabolic model of Flavobacterium indicum GPTSA100-9 = DSM 17447. It holds 11 reactions and 9 genes.
The model file names no subsystems; reactions are grouped by the subsystem or pathway that their identifiers have in BiGG, VMH, KEGG or MetaCyc, so a group may be only a fragment of its pathway.

- H2O + ACP <=> 2 H+ + Phosphopantetheine + apo-ACP in the cytosol. [Acyl-carrier-protein] 4'-pantetheine-phosphohydrolase (EC 3.1.4.14), encoded by KQS_RS07375.
- ATP + Phosphopantetheine <=> PPi + Dephospho-CoA in the cytosol. ATP:pantetheine-4'-phosphate adenylyltransferase (EC 2.7.7.3), encoded by KQS_RS06320.
- ATP + Dephospho-CoA => ADP + CoA + H+ in the cytosol. ATP:dephospho-CoA 3'-phosphotransferase (EC 2.7.1.24), encoded by KQS_RS09255.
- ATP + PAN <=> ADP + H+ + 4-phosphopantothenate in the cytosol. ATP:pantothenate 4'-phosphotransferase (EC 2.7.1.33), encoded by KQS_RS12140.
- CTP + L-Cysteine + 4-phosphopantothenate => PPi + CMP + 2 H+ + (R)-4'-Phosphopantothenoyl-L-cysteine in the cytosol. (R)-4'-Phosphopantothenate:L-cysteine ligase (EC 6.3.2.5), encoded by KQS_RS08190 and KQS_RS09290.
- H+ + (R)-4'-Phosphopantothenoyl-L-cysteine => CO2 + Phosphopantetheine in the cytosol. N-[(R)-4'-Phosphopantothenoyl]-L-cysteine carboxy-lyase (EC 4.1.1.36), encoded by KQS_RS08190 and KQS_RS09290.
- ATP + L-Cysteine + 4-phosphopantothenate => PPi + AMP + 2 H+ + (R)-4'-Phosphopantothenoyl-L-cysteine in the cytosol. (R)-4'-Phosphopantothenate:L-cysteine ligase (EC 6.3.2.5, 6.3.2.51), encoded by KQS_RS08190 and KQS_RS09290.
- NADP + Pantoate <=> NADPH + H+ + 2-Dehydropantoate in the cytosol. (R)-Pantoate:NADP+ 2-oxidoreductase (EC 1.1.1.169), encoded by KQS_RS05785.
- H2O + 3-Methyl-2-oxobutanoate + 5-10-Methylenetetrahydrofolate <=> Tetrahydrofolate + 2-Dehydropantoate in the cytosol. 5,10-Methylenetetrahydrofolate:3-methyl-2-oxobutanoate hydroxymethyltransferase (EC 2.1.2.11), encoded by KQS_RS08500.
- NADPH + H+ + ALCTT <=> NADP + 2,3-Dihydroxy-isovalerate in the cytosol. 2,3-Dihydroxy-3-methylbutanoate:NADP+ oxidoreductase (isomerizing) (EC 1.1.1.86), encoded by KQS_RS05785.
- 2,3-Dihydroxy-isovalerate => H2O + 3-Methyl-2-oxobutanoate in the cytosol. 2,3-Dihydroxy-3-methylbutanoate hydro-lyase (EC 4.2.1.9), encoded by KQS_RS05770.

Genes: KQS_RS08190, KQS_RS09290, KQS_RS05770, KQS_RS09255, KQS_RS06320, KQS_RS07375, KQS_RS12140, KQS_RS05785, KQS_RS08500